Isolated in Homo sapiens
Subsystem of blankName (saracardoso/Metabolic_Models), a genome-scale metabolic model of Homo sapiens. It holds 21 reactions and 474 genes.

1. MAR08643, EC 3.1.1.1, 3.1.1.84, 3.1.1.56
   cocaine + H2O → benzoate + ecgonine-methyl ester + H+  (cytosol)
   Genes: CES5A or CES3 or CES2 or CES1

2. MAR08645, EC 3.1.1.84
   cocaine + H2O → benzoate + ecgonine-methyl ester + H+  (endoplasmic reticulum)
   Genes: CES2 Closed in the default model.

3. MAR09465, EC 3.2.1.10
   H2O + isomaltose → 2 glucose  (extracellular)
   Genes: SI
   Evidence: PMID 17194452 Closed in the default model.

4. MAR09474, EC 2.1.1.6
   hippurate + SAM → H+ + O-methylhippurate + SAH  (cytosol)
   Genes: COMT or LRRC51 or TOMT
   Evidence: PMID 4436409 Closed in the default model.

5. MAR09483, EC 3.4.21.59
   2 H2O + kinetensin → kinetensin 1-3 + kinetensin 4-8 + leucine  (extracellular)
   Genes: TPSD1 or TPSAB1 or TPSB2
   Evidence: PMID 1800960 Closed in the default model.

6. MAR09801, EC 2.7.1.81
   GTP + L-hydroxylysine ⇌ GDP + 5-Phosphonooxy-L-lysine  (cytosol)
   Genes: HYKK

7. MAR09807, EC 4.2.3.134
   H2O + 5-Phosphonooxy-L-lysine → 2-aminoadipate 6-semialdehyde + H+ + NH3 + Pi  (cytosol)
   Genes: PHYKPL

8. MAR09556, EC 3.2.1.23
   H2O + lactose-6-phosphate → lactose + Pi  (extracellular)
   Genes: LCT and GLB1L and GLB1 and TMPPE
   Evidence: PMID 3109378 Closed in the default model.

9. MAR09561
   H2O + retinyl palmitate → H+ + palmitate + retinol  (extracellular)
   Genes: CLPS
   Evidence: PMID 10769148, 8017323

10. MAR09571, EC 2.3.2.2
   gamma-glutamyl-beta-cyanoalanine + H2O → glutamate + H+ + L-3-cyanoalanine  (extracellular)
   Genes: GGT5 or GGT1 or GGTLC2 or GGT7 or GGT2P or GGT6 or GGTLC3
   Evidence: PMID 1968061 Closed in the default model.

11. MAR09572, EC 2.3.2.2
   glutamate + 2 H+ + L-3-cyanoalanine → CO2 + gamma-glutamyl-3-aminopropiononitrile + H2O  (extracellular)
   Genes: GGT5 or GGT1 or GGTLC2 or GGT7 or GGT2P or GGT6 or GGTLC3
   Evidence: PMID 1968061 Closed in the default model.

12. Formation of Alanylalanine, EC 6.3.2.4
   ATP + 2 D-alanine → ADP + H+ + Pi + D-alanyl-D-alanine  (cytosol) Closed in the default model.

13. Hydrolysis of Alanylalanine
   H2O + D-alanyl-D-alanine → 2 alanine  (cytosol)
   Genes: CNDP2 or CNDP1
   Evidence: PMID 6993048, 4652039, 4919261, 20178671, 12473676 Closed in the default model.

14. MAR09488, EC 2.7.11.19
   2 [phosphorylase B] + 4 ATP → [phosphorylase A] + 4 ADP  (cytosol)
   Genes: (PHKA1 and PHKB and PHKG1) or PHKA2 or CALM2 or PHKG2 or CALM3 or CALM1 Closed in the default model.

15. MAR09489, EC 3.1.3.17
   [phosphorylase A] + 4 H2O → 2 [phosphorylase B] + 4 H+ + 4 Pi  (cytosol) Closed in the default model.

16. MAR09493, EC 2.7.11.18
   MAM00190c + ATP → [myosin light chain]-phosphate + ADP  (cytosol)
   Genes: MYLK or MYLK2 or OBSL1 or MYLK3 or MYLK4 Closed in the default model.

17. MAR09494, EC 3.1.3.53
   [myosin light chain]-phosphate + H2O → MAM00190c + H+ + Pi  (cytosol) Closed in the default model.

18. MAR09516, EC 3.1.3.43
   [pyruvate dehydrogenase (acetyl transferring)]-phosphate + H2O → [pyruvate dehydrogenase (acetyl transferring)] + Pi  (cytosol)
   Genes: PDP1 or PDP2 Closed in the default model.

19. MAR09517, EC 2.7.11.2
   [pyruvate dehydrogenase (acetyl transferring)] + ATP → [pyruvate dehydrogenase (acetyl transferring)]-phosphate + ADP + H+  (cytosol)
   Genes: PDK4 or PDK2 or PDK3 or PDK1 Closed in the default model.

20. MAR09577, EC 2.7.11.1, 2.7.11.8, 2.7.11.9, 2.7.11.10, 2.7.11.11, 2.7.11.12, 2.7.11.13, 2.7.11.17, 2.7.11.21, 2.7.11.22, 2.7.11.24, 2.7.11.25, 2.7.11.30, 2.7.12.1, 2.7.12.2
   [protein] + ATP → ADP + phosphoprotein  (cytosol)
   Genes: (TGFBR1 and TGFBR2) or (IKBKB and CHUK) or (TRPM7 and TRPM6) or (CSNK2A2 and CSNK2A1) or (CDK8 and CDK19) or (RAF1 and BRAF) or CAMKK1 or PRKAR2B or MAP3K14 or MAP3K9 or CDKL3 or MARK4 or CDKL5 or CAMK1G or CDK11A or DYRK4 or MAP4K3 or MAP4K5 or CLK1 or PRKCH or VRK2 or MAP2K3 or DAPK2 or TRIO or MAPK9 or EIF2AK2 or CDK14 or CAMK2B or RIOK2 or CDK17 or WNK1 or HIPK2 or PKN2 or MAP2K4 or SLK or PRKCQ or CDK13 or PRKCZ or ROCK1 or MAST4 or MAPK6 or TESK2 or CSNK2A2 or CAMK2A or MAP4K4 or RPS6KA2 or MYO3B or PRKACA or RPS6KA6 or SPEG or MARK2 or STK10 or MAP3K13 or NUAK1 or MARK3 or MAP2K7 or PAK3 or ARAF or MKNK1 or MOK or STK17B or ULK2 or MAP3K4 or MAST2 or EIF2AK1 or NLK or AURKA or MAPKAPK5 or IRAK3 or MAP3K20 or MAP3K1 or MYO3A or SRPK1 or CDC7 or MAST3 or MKNK2 or MAPK1 or CDKL1 or VRK1 or RPS6KA5 or SGK2 or STK4 or CSNK2A1 or PAK5 or RIOK3 or PIM2 or CDK16 or STK24 or MAPK3 or SGK3 or RIPK2 or STK3 or MAP4K1 or DMPK or VRK3 or AURKC or DYRK1B or AKT2 or PRKD2 or MAST1 or CDK6 or PRKAG2 or LIMK1 or TESK1 or MAPK8 or BMPR1A or MAP3K8 or RPS6KB1 or PRKAR1A or MAP2K6 or MAPK10 or HIPK3 or CAMKK2 or MAK or MAPK14 or STK38 or CILK1 or PRP4K or TTK or CERT1 or CLK4 or CSNK1A1 or PRKAR2A or NEK11 or MAPKAPK3 or ACVR2B or NEK4 or ACVR1 or STK16 or PASK or STK25 or PRKD3 or AAK1 or MARK1 or AKT3 or CDK18 or NEK2 or RPS6KA1 or STK11 or SGK1 or NEK6 or NEK9 or MASTL or ACVR2A or CIT or PKN1 or CDK2 or ACVR1C or RIOK1 or GTF2F1 or STK35 or WNK4 or PRKCG or MAP2K2 or DYRK2 or PKMYT1 or EIF2AK4 or RIPK3 or PRKCSH or STK33 or PAK4 or MAP3K10 or PNCK or LATS1 or PRKAB2 or PRKAA1 or DSTYK or DCLK1 or CSNK1G2 or CDK7 or IRAK2 or CAMK1 or ROCK2 or ERN2 or STK26 or TAOK3 or SRPK2 or MAP3K7 or AMHR2 or CDK4 or ACVR1B or NEK3 or RPS6KC1 or CDK9 or PIM1 or RIPK1 or NEK1 or MAP2K5 or PAK6 or CDK15 or PRKG2 or BMPR1B or BMP2K or CDKL2 or ACVRL1 or MAP3K12 or TSSK4 or ULK3 or PDPK1 or MINK1 or CSNK1D or MAPK4 or HUNK or AKT1 or PLK4 or MAP3K6 or PRKACB or DYRK3 or MAP3K21 or CDC42BPA or CAMK2D or PLK2 or MYLK4 or TLK2 or CASK or TAF1 or PSKH2 or CAMK2G or PAK1 or ATM or CHEK1 or TAOK2 or LATS2 or CSNK1G3 or NEK7 or UHMK1 or CAMK4 or STK32B or PRKCA or LRRK1 or TNIK or TTN or CDK20 or MAPK13 or BUB1B or SMG1 or DYRK1A or PINK1 or PSKH1 or KALRN or PKN3 or BRSK1 or TAOK1 or SIK3 or NEK8 or RPS6KA4 or PRKAA2 or TSSK3 or MAPKAPK2 or HIPK1 or STK36 or NUAK2 or PRKCI or SNRK or PRKCD or STK17A or CDK5 or FASTK or PRKACG or WNK2 or MELK or STK32C or ILK or WEE1 or MAPK7 or PRKCB or PLK1 or CDK12 or DAPK3 or ULK4 or MAP4K2 or PBK or MLKL or MAP2K1 or CSNK1G1 or STK32A or BUB1 or MAP3K2 or SIK2 or CDK1 or DCLK2 or PRKCE or CDC42BPG or EIF2AK3 or TP53RK or MOS or OXSR1 or MAP3K11 or PLK3 or BRSK2 or ATR or RPS6KB2 or CLK2 or ULK1 or RPS6KA3 or TSSK6 or ERN1 or GAK or AURKB or CLK3 or CSNK1A1L or PAK2 or MAP3K15 or MAPK15 or LMTK1 or LIMK2 or CAMK1D or RIPK4 or TBK1 or CHEK2 or PRKX or IRAK1 or PRKD1 or SRPK3 or CDK10 or MAPK11 or PRKG1 or BCR or MAPK12 or PRKAR1B or SBK1 or LRRK2 or STK31 or PIK3R4 or WNK3 or DAPK1 or NEK5 or MAP3K5 or IRAK4 or PIM3 or TLK1 or STK39 or CDC42BPB or MAP3K3 or BMPR2 or WHR1 or CSNK2B or CDKL4 or TSSK2 or STK38L or TSSK1B or CSNK1E or WEE2 or CDK11B or CDK3 or PRKDC or IKBKE Closed in the default model.

21. MAR09578, EC 3.1.3.16
   H2O + phosphoprotein → [protein] + H+ + Pi  (cytosol)
   Genes: (PPP3CA and PPP3R1) or (PPP2R1A and PPP2CA) or (PPP2CB and PPP2R1A and PPP2R2A) or PPP5C or PHLPP2 or CTDP1 or PPP2R3A or PPP2R2C or DUSP13B or DUSP12 or PHLPP1 or SSH1 or PPEF1 or PPM1F or CDKN3 or PPM1A or PPP3CB or DUSP3 or PTPMT1 or DUSP16 or EPM2A or DUSP22 or PPM1G or PPP6C or PPP1R3C or DUSP1 or DUSP4 or PPP3CC or RPAP2 or STYXL1 or DUSP9 or PPP1R1B or ILKAP or DUSP26 or PPP1R1A or PPP2R1B or PPM1B or DUSP5 or DUSP6 or SSH2 or DUSP10 or DUSP11 or CTDSP1 or CTDSPL or DUSP15 or PPP4C or PPP1R3A or PPEF2 or PPP2R2B or DUSP2 or DUSP23 or SSU72 or DUSP19 or PPM1K or DUSP7 or PPM1M or UBLCP1 or DUSP18 or PPP2R3B or PPM1D or PPP1CA or SSH3 or PPM1E or CTDSP2 or PPP1R2 or DUSP8 or PPP1CC or PPP3R2 or DUSP28 or DUSP29 or DUSP21 or STYXL2 or PPP1CB or PGAM5 or DUSP14 Closed in the default model.